# Triacylglycerol Degradation TG(20:0/18:3(6Z,9Z,12Z)/20:1(13Z)) (SMP0013542, PW014406)

Organism: Arabidopsis thaliana
Category: Metabolite Pathway / Metabolic

## Summary
In higher plants, the primary seed storage reserve is triacylglycerol rather than carbohydrates. Thus, triacylglycerol degradation is an important pathway from which plants obtain energy for growth. First, triacylglycerol lipase, an enzyme localized to the oil body (storage vacuole) membrane, catalyzes the conversion of a triglyceride into a 1,2-diglyceride. Second, the predicted enzyme diglyceride lipase (coloured orange in the image) is theorized to catalyze the conversion of a 1,2-diglyceride iinto a 2-acylglycerol. Third, a 2-acylglycerol is spontaneously converted into a 1-monoglyceride. Fourth, acylhydrolase catalyzes the conversion of a 1-monoglyceride into glycerol. Fifth, glycerol kinase catalyzes the conversion of glycerol into glycerol 3-phosphate. Sixth, glycerol-3-phosphate dehydrogenase (coloured dark green in the image), localized to the mitochondrial inner membrane, catalyzes the conversion of glycerol 3-phosphate into glycerone phosphate.

## Reactions and transport
1. Water + TG(20:0/18:3(6Z,9Z,12Z)/20:1(13Z)) => Hydrogen Ion + Paullinic acid + DG(20:0/18:3(6Z,9Z,12Z)/0:0); catalyst: triacylglycerol lipase (SDP1); EC 3.1.1.3
2. Water + DG(20:0/18:3(6Z,9Z,12Z)/0:0) => Arachidic acid + MG(0:0/18:3(6Z,9Z,12Z)/0:0) + Hydrogen Ion; catalyst: diglyceride lipase (?); EC 3.1.1.34/3.1.1.79
3. MG(0:0/18:3(6Z,9Z,12Z)/0:0) => MG(18:3(6Z,9Z,12Z)/0:0/0:0); spontaneous
4. Water + MG(18:3(6Z,9Z,12Z)/0:0/0:0) => Glycerol + Gamma-Linolenic acid + Hydrogen Ion; catalyst: acylhydrolase (DSEL); EC 3.1.1.23
5. Glycerol + Adenosine triphosphate <=> Adenosine diphosphate + Hydrogen Ion + Glycerol 3-phosphate; catalyst: glycerol kinase (NHO1); EC 2.7.1.30
6. Transport: Glycerol 3-phosphate [Cytosol] => Glycerol 3-phosphate [Mitochondrial Inner Membrane]; transporter: glycerol 3-phosphate transporter (?)
7. Glycerol 3-phosphate + an electron-transfer quinone => Glycerone phosphate + electron-transfer quinol; catalyst: glycerol-3-phosphate dehydrogenase (SDP6); EC 1.1.5.3

## Linked pathways
diacylglycerol and triacylglycerol biosynthesis via TG(20:0/18:3(6Z,9Z,12Z)/20:1(13Z))

## Proteins
glycerol kinase (NHO1, Q9M8L4); acylhydrolase (DSEL, O49523); glycerol 3-phosphate transporter (?, Z0Z000); glycerol-3-phosphate dehydrogenase (SDP6, Q9SS48); diglyceride lipase (?, Z0Z000); triacylglycerol lipase (SDP1, Q9LZA6)

## Metabolites
Adenosine diphosphate; Adenosine triphosphate; Arachidic acid; DG(20:0/18:3(6Z,9Z,12Z)/0:0); Gamma-Linolenic acid; Glycerol; Glycerol 3-phosphate; Glycerone phosphate; Hydrogen Ion; MG(0:0/18:3(6Z,9Z,12Z)/0:0); MG(18:3(6Z,9Z,12Z)/0:0/0:0); Paullinic acid; TG(20:0/18:3(6Z,9Z,12Z)/20:1(13Z)); Water; an electron-transfer quinone; electron-transfer quinol

## References
PMID 22303259, PMID 21477884, PMID 14756771, PMID 12586344, PMID 11130712, PMID 27862469, PMID 11130713